# Cardiolipin Biosynthesis CL(i-12:0/i-16:0/a-21:0/i-22:0) (SMP0052443, PW053351)

Organism: Homo sapiens
Category: Disease

## Summary
Cardiolipin (CL) is an important component of the inner mitochondrial membrane where it constitutes about 20% of the total lipid composition. It is essential for the optimal function of numerous enzymes that are involved in mitochondrial energy metabolism. (Wikipedia) Cardiolipin biosynthesis occurs mainly in the mitochondria, but there also exists an alternative synthesis route for CDP-diacylglycerol that takes place in the endoplasmic reticulum. This second route may supplement this pathway. All membrane-localized enzymes are coloured dark green in the image. First, dihydroxyacetone phosphate (or glycerone phosphate) from glycolysis is used by the cytosolic enzyme glycerol-3-phosphate dehydrogenase [NAD(+)] to synthesize sn-glycerol 3-phosphate. Second, the mitochondrial outer membrane enzyme glycerol-3-phosphate acyltransferase esterifies an acyl-group to the sn-1 position of sn-glycerol 3-phosphate to form 1-acyl-sn-glycerol 3-phosphate (lysophosphatidic acid or LPA). Third, the enzyme 1-acyl-sn-glycerol-3-phosphate acyltransferase converts LPA into phosphatidic acid (PA or 1,2-diacyl-sn-glycerol 3-phosphate) by esterifying an acyl-group to the sn-2 position of the glycerol backbone. PA is then transferred to the inner mitochondrial membrane to continue cardiolipin synthesis. Fourth, magnesium-dependent phosphatidate cytidylyltransferase catalyzes the conversion of PA into CDP-diacylglycerol. Fifth, CDP-diacylglycerol--glycerol-3-phosphate 3-phosphatidyltransferase synthesizes phosphatidylglycerophosphate (PGP). Sixth, phosphatidylglycerophosphatase and protein-tyrosine phosphatase dephosphorylates PGP to form phosphatidylglycerol (PG). Last, cardiolipin synthase catalyzes the synthesis of cardiolipin by transferring a phosphatidyl group from a second CDP-diacylglycerol to PG. It requires a divalent metal cation cofactor. Newly synthesized cardiolipins undergo remodeling, a process carried out by the enzyme tafazzin. A mutated tafazzin gene disrupts this post-synthetic remodeling and causes Barth syndrome (BTHS), an X-linked human disease (PMID: 16973164). BTHS patients seem to lack acyl specificity and consequently, many potential cardiolipin species can exist (PMID: 16226238).

## Proteins
Phosphatidate cytidylyltransferase 2 (CDS2, O95674); Cardiolipin synthase (CRLS1, Q9UJA2); CDP-diacylglycerol--glycerol-3-phosphate 3-phosphatidyltransferase, mitochondrial (PGS1, Q32NB8); Glycerol-3-phosphate acyltransferase 1, mitochondrial (GPAM, Q9HCL2); Glycerol-3-phosphate dehydrogenase [NAD(+)], cytoplasmic (GPD1, P21695); Phosphatidylglycerophosphatase and protein-tyrosine phosphatase 1 (PTPMT1, Q8WUK0); 1-acyl-sn-glycerol-3-phosphate acyltransferase epsilon (AGPAT5, Q9NUQ2)

## Metabolites
CDP-DG(a-21:0/i-22:0); CDP-DG(i-12:0/i-16:0); CL(i-12:0/i-16:0/a-21:0/i-22:0); Coenzyme A; Cytidine monophosphate; Cytidine triphosphate; Dihydroxyacetone phosphate; Glycerol 3-phosphate; Hydrogen Ion; Isododecanoyl-CoA; Isohexadecanoyl-CoA; LPA(i-12:0/0:0); NAD; NADH; PA(i-12:0/i-16:0); PG(i-12:0/i-16:0); PGP(i-12:0/i-16:0); Phosphate; Pyrophosphate; Water

## Reactions
1. NADH + Dihydroxyacetone phosphate + Hydrogen Ion => NAD + Glycerol 3-phosphate; catalysed by Glycerol-3-phosphate dehydrogenase [NAD(+)], cytoplasmic (GPD1)
2. Isododecanoyl-CoA + Glycerol 3-phosphate => Coenzyme A + LPA(i-12:0/0:0); catalysed by Glycerol-3-phosphate acyltransferase 1, mitochondrial (GPAM)
3. LPA(i-12:0/0:0) + Isohexadecanoyl-CoA => Coenzyme A + PA(i-12:0/i-16:0); catalysed by 1-acyl-sn-glycerol-3-phosphate acyltransferase epsilon (AGPAT5)
4. Cytidine triphosphate + PA(i-12:0/i-16:0) => CDP-DG(i-12:0/i-16:0) + Pyrophosphate; catalysed by Phosphatidate cytidylyltransferase 2 (CDS2); EC 2.7.7.41
5. CDP-DG(i-12:0/i-16:0) + Glycerol 3-phosphate => Cytidine monophosphate + PGP(i-12:0/i-16:0); catalysed by CDP-diacylglycerol--glycerol-3-phosphate 3-phosphatidyltransferase, mitochondrial (PGS1); EC 2.7.8.5
6. Water + PGP(i-12:0/i-16:0) => PG(i-12:0/i-16:0) + Phosphate; catalysed by Phosphatidylglycerophosphatase and protein-tyrosine phosphatase 1 (PTPMT1)
7. CDP-DG(a-21:0/i-22:0) + PG(i-12:0/i-16:0) => Cytidine monophosphate + CL(i-12:0/i-16:0/a-21:0/i-22:0); catalysed by Cardiolipin synthase (CRLS1)

## Linked pathways
Glycolysis via Dihydroxyacetone phosphate

## References
PMID 16678169, PMID 21173190, PMID 22409430, PMID 18238778, PMID 16460752, PMID 24549054, PMID 7772607, PMID 14702039, PMID 17974005